One subsystem of lane122s000544_bin.1.s (franciscozorrilla/soil_auxo), a genome-scale metabolic model of an organism or community that the file does not name: 4 reactions and 3 genes.
The model file names no subsystems; reactions are grouped by the subsystem or pathway that their identifiers have in BiGG, VMH, KEGG or MetaCyc, so a group may be only a fragment of its pathway.

reaction | equation | compartment | EC | gene rule | PMID
DCMP deaminase | DCMP + H2O + H+ → DUMP + Ammonium | cytosol | 3.5.4.12 | NODE_2_length_1020987_cov_112_926153_969 | -
Pyrimidine-nucleoside phosphorylase (cytosine) | Cytosine + Alpha-D-Ribose 1-phosphate ⇌ Cytidine + Phosphate | cytosol | 2.4.2.2 | NODE_1_length_2128098_cov_95_834538_889 | -
ITP:cytidine 5'-phosphotransferase | Cytidine + ITP → CMP + H+ + IDP | cytosol | 2.7.1.48 | NODE_2_length_1020987_cov_112_926153_1018 | -
Uridine kinase (ITP:Uridine) | ITP + Uridine → H+ + IDP + UMP | cytosol | 2.7.1.48 | NODE_2_length_1020987_cov_112_926153_1018 | -

Genes: NODE_2_length_1020987_cov_112_926153_969, NODE_2_length_1020987_cov_112_926153_1018, NODE_1_length_2128098_cov_95_834538_889

Subsystem: Pyrimidine metabolism